HOT1A3_ProkkaAnnotation_nogap_model_SEED_model (wosnat/HOT1A3-model): Lysine degradation
Organism: an organism or community that the file does not name
3 reactions and 2 genes.
The model file names no subsystems; reactions are grouped by the subsystem or pathway that their identifiers have in BiGG, VMH, KEGG or MetaCyc, so a group may be only a fragment of its pathway.

1. D-Lysine:2-oxocarboxylate aminotransferase, EC 2.6.1.21
   D-Lysine + 2-Oxo acid ⇌ H+ + 2-Oxo-6-aminocaproate + D-Amino acid  (cytosol_0)
   Genes: ACZ81_RS11185

2. 6-Amino-2-oxohexanoate cyclation
   2-Oxo-6-aminocaproate → H2O + H+ + delta1-Piperideine-2-carboxylate  (cytosol_0)
   Genes: unknown gene

3. 2 Oxoadipate lipoamde 2 oxidoreductasedecarboxylating and acceptor succinylating, EC 1.2.4.2
   Lipoamide + 2-Oxoadipate ⇌ CO2 + S-Glutaryldihydrolipoamide-E  (cytosol_0)
   Genes: ACZ81_RS09795

Genes: ACZ81_RS11185, ACZ81_RS09795